Microbial metabolism in diverse environments - Pyxidicoccus parkwayensis
KEGG pathway ppak01120
Organism: Pyxidicoccus parkwayensis (Prokaryotes > Bacteria > Myxococcota > Pyxidicoccus)
The steps and any description are KEGG's general ones. This genome's genes are matched to them by orthology.
Only part of this genome's gene assignments is listed here.
Class: Pathway map

Pentose phosphate pathway, oxidative phase, glucose-6P => ribulose-5P (module M00006, complete in this genome):
1) beta-D-Glucose 6-phosphate <=> D-Glucono-1,5-lactone 6-phosphate. beta-D-Glucose 6-phosphate + NADP+ <=> D-Glucono-1,5-lactone 6-phosphate + NADPH + H+ (R02736, EC 1.1.1.363, 1.1.1.49). Catalysed by glucose-6-phosphate 1-dehydrogenase: zwf (JY651_34320). Alternatively: beta-D-Glucose 6-phosphate + NAD+ <=> D-Glucono-1,5-lactone 6-phosphate + NADH + H+ (R10907, EC 1.1.1.363). Catalysed by glucose-6-phosphate 1-dehydrogenase: zwf.
2) D-Glucono-1,5-lactone 6-phosphate <=> 6-Phospho-D-gluconate. D-Glucono-1,5-lactone 6-phosphate + H2O <=> 6-Phospho-D-gluconate (R02035, EC 3.1.1.31). Catalysed by 6-phosphogluconolactonase: pgl (JY651_34325).
3) 6-Phospho-D-gluconate <=> D-Ribulose 5-phosphate. 6-Phospho-D-gluconate + NADP+ <=> D-Ribulose 5-phosphate + CO2 + NADPH + H+ (R01528, EC 1.1.1.44). Catalysed by 6-phosphogluconate dehydrogenase: gndA (JY651_34330). Alternatively: 6-Phospho-D-gluconate + NAD+ <=> D-Ribulose 5-phosphate + CO2 + NADH + H+ (R10221, EC 1.1.1.343). Catalysed by 6-phosphogluconate dehydrogenase: gndA.

Assimilatory sulfate reduction, sulfate => H2S (module M00176, complete in this genome):
1) Sulfate <=> Adenylyl sulfate. ATP + Sulfate <=> Diphosphate + Adenylyl sulfate (R00529, EC 2.7.7.4). Catalysed by sulfate adenylyltransferase subunit 1: JY651_26085; sulfate adenylyltransferase subunit 2: cysD (JY651_17275), cysD (JY651_26080).
2) Adenylyl sulfate <=> 3'-Phosphoadenylyl sulfate. ATP + Adenylyl sulfate <=> ADP + 3'-Phosphoadenylyl sulfate (R00509, EC 2.7.1.25). Catalysed by adenylylsulfate kinase: cysC (JY651_12615), cysC (JY651_17265).
3) 3'-Phosphoadenylyl sulfate <=> Sulfite. Reaction R02021.
4) Sulfite <=> Hydrogen sulfide. Hydrogen sulfide + 3 NADP+ + 3 H2O <=> Sulfite + 3 NADPH + 3 H+ (R00858, EC 1.8.1.2). Catalysed by sulfite reductase (NADPH) hemoprotein beta-component: cysI (JY651_26095).

Pentose phosphate pathway (Pentose phosphate cycle) (module M00004, partly present):
1) beta-D-Glucose 6-phosphate <=> D-Glucono-1,5-lactone 6-phosphate. Reaction R02736 (zwf), as in step 1 of module M00006. Alternatively: Reaction R10907 (zwf), as in step 1 of module M00006.
2) D-Glucono-1,5-lactone 6-phosphate <=> 6-Phospho-D-gluconate. Reaction R02035 (pgl), as in step 2 of module M00006.
3) 6-Phospho-D-gluconate <=> D-Ribulose 5-phosphate. Reaction R01528 (gndA), as in step 3 of module M00006. Alternatively: Reaction R10221 (gndA), as in step 3 of module M00006.
4) D-Ribulose 5-phosphate <=> D-Xylulose 5-phosphate. Reaction R01529.
5) From the product of step 3: D-Ribulose 5-phosphate <=> D-Ribose 5-phosphate. D-Ribose 5-phosphate <=> D-Ribulose 5-phosphate (R01056, EC 5.3.1.6). Catalysed by ribose 5-phosphate isomerase A: rpiA (JY651_04245); ribose 5-phosphate isomerase B: rpiB (JY651_08275).
6) D-Ribose 5-phosphate + D-Xylulose 5-phosphate <=> Sedoheptulose 7-phosphate + D-Glyceraldehyde 3-phosphate. Reaction R01641.
7) Sedoheptulose 7-phosphate + D-Glyceraldehyde 3-phosphate <=> D-Erythrose 4-phosphate + D-Fructose 6-phosphate (R08575, EC 2.2.1.2). Catalysed by transaldolase: fsa (JY651_01090).
8) D-Erythrose 4-phosphate + D-Xylulose 5-phosphate <=> D-Fructose 6-phosphate + D-Glyceraldehyde 3-phosphate. Reaction R01067.
9) D-Fructose 6-phosphate <=> alpha-D-Glucose 6-phosphate. alpha-D-Glucose 6-phosphate <=> D-Fructose 6-phosphate (R13199, EC 5.3.1.9). Catalysed by glucose-6-phosphate isomerase: JY651_45225.
10) alpha-D-Glucose 6-phosphate <=> beta-D-Glucose 6-phosphate (R02739, EC 5.3.1.9). Catalysed by glucose-6-phosphate isomerase: JY651_45225.

Reductive citrate cycle (Arnon-Buchanan cycle) (module M00173, partly present):
1) Acetyl-CoA <=> Pyruvate. Reaction R01196 or R10866.
2) Pyruvate <=> Phosphoenolpyruvate. ATP + Pyruvate + H2O <=> AMP + Phosphoenolpyruvate + Orthophosphate (R00199, EC 2.7.9.2). Catalysed by pyruvate, water dikinase: ppsA (JY651_11000).
3) Phosphoenolpyruvate <=> Oxaloacetate. Reaction R00345.
4) Oxaloacetate <=> (S)-Malate. (S)-Malate + NAD+ <=> Oxaloacetate + NADH + H+ (R00342, EC 1.1.1.37). Catalysed by malate dehydrogenase: mdh (JY651_16880).
5) (S)-Malate <=> Fumarate. (S)-Malate <=> Fumarate + H2O (R01082, EC 4.2.1.2). Catalysed by fumarate hydratase, class II: fumC (JY651_49135).
6) Fumarate <=> Succinate. Quinone + Succinate <=> Hydroquinone + Fumarate (R02164, EC 1.3.5.1). Catalysed by succinate dehydrogenase flavoprotein subunit: sdhA (JY651_16875); succinate dehydrogenase iron-sulfur subunit: sdhB (JY651_16870).
7) Succinate <=> Succinyl-CoA. ATP + Succinate + CoA <=> ADP + Orthophosphate + Succinyl-CoA (R00405, EC 6.2.1.5). Catalysed by succinyl-CoA synthetase alpha subunit: sucD (JY651_16855); succinyl-CoA synthetase beta subunit: sucC (JY651_16860).
8) Succinyl-CoA <=> 2-Oxoglutarate. Reaction R01197.
9) 2-Oxoglutarate <=> Isocitrate. Isocitrate + NADP+ <=> 2-Oxoglutarate + CO2 + NADPH + H+ (R00267, EC 1.1.1.42). Catalysed by isocitrate dehydrogenase: icd (JY651_16885).
10) Isocitrate <=> cis-Aconitate. Isocitrate <=> cis-Aconitate + H2O (R01900, EC 4.2.1.3). Catalysed by aconitate hydratase A / 2-methylisocitrate dehydratase: acnA (JY651_31845).
11) cis-Aconitate <=> Citrate. Citrate <=> cis-Aconitate + H2O (R01325, EC 4.2.1.3). Catalysed by aconitate hydratase A / 2-methylisocitrate dehydratase: acnA.
12) Citrate <=> (3S)-Citryl-CoA. Reaction R01322.
13) (3S)-Citryl-CoA <=> Oxaloacetate + Acetyl-CoA. Reaction R00354.

Further reactions:
- Acetyl-CoA <=> Malonyl-CoA. ATP + Acetyl-CoA + HCO3- <=> ADP + Orthophosphate + Malonyl-CoA (R00742, EC 6.4.1.2). Catalysed by acetyl-CoA carboxylase carboxyl transferase subunit beta: JY651_23890; acetyl-CoA carboxylase biotin carboxyl carrier protein: accB (JY651_02470).
- Acetoacetyl-CoA <=> Acetyl-CoA. 2 Acetyl-CoA <=> CoA + Acetoacetyl-CoA (R00238, EC 2.3.1.9). Catalysed by acetyl-CoA C-acetyltransferase: JY651_40625.
- Oxaloacetate + Acetyl-CoA <=> Citrate. Citrate + CoA <=> Acetyl-CoA + H2O + Oxaloacetate (R00351, EC 2.3.3.1). Catalysed by citrate synthase: JY651_14580.
- Isocitrate <=> Oxalosuccinate. Isocitrate + NADP+ <=> Oxalosuccinate + NADPH + H+ (R01899, EC 1.1.1.42). Catalysed by isocitrate dehydrogenase: icd.
- Oxalosuccinate <=> 2-Oxoglutarate. Oxalosuccinate <=> 2-Oxoglutarate + CO2 (R00268, EC 1.1.1.42). Catalysed by isocitrate dehydrogenase: icd.
- 2-Oxoglutarate <=> L-Glutamate. L-Glutamate + NADP+ + H2O <=> 2-Oxoglutarate + Ammonia + NADPH + H+ (R00248, EC 1.4.1.13). Catalysed by glutamate synthase (NADPH) large chain: gltB (JY651_13540).
- 3-Phospho-D-glyceroyl phosphate <=> D-Glyceraldehyde 3-phosphate. D-Glyceraldehyde 3-phosphate + Orthophosphate + NAD+ <=> 3-Phospho-D-glyceroyl phosphate + NADH + H+ (R01061, EC 1.2.1.12). Catalysed by glyceraldehyde 3-phosphate dehydrogenase (phosphorylating): gap (JY651_23035).
- 2-Phospho-D-glycerate <=> Phosphoenolpyruvate. 2-Phospho-D-glycerate <=> Phosphoenolpyruvate + H2O (R00658, EC 4.2.1.11). Catalysed by enolase 1/2/3: eno (JY651_09945).
- Acetate <=> Acetyl-CoA. ATP + Acetate + CoA <=> AMP + Diphosphate + Acetyl-CoA (R00235, EC 6.2.1.1). Catalysed by acetyl-CoA synthetase: acs (JY651_01535).
- 10-Formyltetrahydrofolate <=> 5,10-Methenyltetrahydrofolate. 5,10-Methenyltetrahydrofolate + H2O <=> 10-Formyltetrahydrofolate + H+ (R01655, EC 3.5.4.9). Catalysed by methylenetetrahydrofolate dehydrogenase (NADP+) / methenyltetrahydrofolate cyclohydrolase: folD (JY651_21525).
- 5,10-Methenyltetrahydrofolate <=> 5,10-Methylenetetrahydrofolate. 5,10-Methylenetetrahydrofolate + NADP+ <=> 5,10-Methenyltetrahydrofolate + NADPH (R01220, EC 1.5.1.5). Catalysed by methylenetetrahydrofolate dehydrogenase (NADP+) / methenyltetrahydrofolate cyclohydrolase: folD.
- 5,10-Methylenetetrahydrofolate <=> 5-Methyltetrahydrofolate. 5-Methyltetrahydrofolate + NAD+ <=> 5,10-Methylenetetrahydrofolate + NADH + H+ (R07168, EC 1.5.1.54). Catalysed by methylenetetrahydrofolate reductase (NADH): metF (JY651_21475).
- (2R)-3-Sulfolactate <=> 3-Sulfopyruvate. (2R)-3-Sulfolactate + NAD+ <=> 3-Sulfopyruvate + NADH + H+ (R07136, EC 1.1.1.37). Catalysed by malate dehydrogenase: mdh.
- L-Aspartate <=> 4-Phospho-L-aspartate. ATP + L-Aspartate <=> ADP + 4-Phospho-L-aspartate (R00480, EC 2.7.2.4). Catalysed by aspartate kinase: JY651_17395; bifunctional aspartokinase / homoserine dehydrogenase 1: thrA (JY651_26625), thrA (JY651_34210).
- 3-Oxopropanoate <=> Acetyl-CoA. 3-Oxopropanoate + CoA + NAD+ <=> Acetyl-CoA + CO2 + NADH + H+ (R00705, EC 1.2.1.18, 1.2.1.27). Catalysed by malonate-semialdehyde dehydrogenase (acetylating) / methylmalonate-semialdehyde dehydrogenase: JY651_40045.
- 3-Oxopropanoate <=> Acetyl-CoA. 3-Oxopropanoate + CoA + NADP+ <=> Acetyl-CoA + CO2 + NADPH + H+ (R00706, EC 1.2.1.18). Catalysed by malonate-semialdehyde dehydrogenase (acetylating) / methylmalonate-semialdehyde dehydrogenase: JY651_40045.
- D-Fructose 6-phosphate <=> D-Fructose 1,6-bisphosphate. ATP + D-Fructose 6-phosphate <=> ADP + D-Fructose 1,6-bisphosphate (R00756, EC 2.7.1.11). Catalysed by ATP-dependent phosphofructokinase / diphosphate-dependent phosphofructokinase: JY651_12845, JY651_49480.
- 2-Oxo-2,3-dihydrofuran-5-acetate <=> 3-Oxoadipate. 2-Oxo-2,3-dihydrofuran-5-acetate + H2O <=> 3-Oxoadipate (R02991, EC 3.1.1.24). Catalysed by 3-oxoadipate enol-lactonase: pcaD (JY651_12975), JY651_27240.
- Nitrite <=> Ammonia. Ammonia + 2 H2O + 6 Ferricytochrome c <=> Nitrite + 6 Ferrocytochrome c + 6 H+ (R05712, EC 1.7.2.2). Catalysed by cytochrome c nitrite reductase small subunit: nrfH (JY651_44090).
- (Z)-But-2-ene-1,2,3-tricarboxylate <=> (2S,3R)-3-Hydroxybutane-1,2,3-tricarboxylate. (2S,3R)-3-Hydroxybutane-1,2,3-tricarboxylate <=> (Z)-But-2-ene-1,2,3-tricarboxylate + H2O (R04425, EC 4.2.1.99). Catalysed by aconitate hydratase A / 2-methylisocitrate dehydratase: acnA.
- (S)-Malate <=> Glyoxylate. (S)-Malate + CoA <=> Acetyl-CoA + H2O + Glyoxylate (R00472, EC 2.3.3.9). Catalysed by malate synthase: aceB (JY651_49110).
- Pyruvate <=> Acetyl-CoA. Pyruvate + CoA + NAD+ <=> Acetyl-CoA + CO2 + NADH + H+ (R00209, EC 1.2.1.104). Catalysed by pyruvate dehydrogenase E1 component subunit alpha: pdhA (JY651_24120); dihydrolipoyl dehydrogenase: lpdA (JY651_11340).
- L-Glutamate <=> L-Glutamine. 2 L-Glutamate + NADP+ <=> L-Glutamine + 2-Oxoglutarate + NADPH + H+ (R00114, EC 1.4.1.13). Catalysed by glutamate synthase (NADPH) large chain: gltB.
- 2-Oxoglutarate <=> Succinyl-CoA. 2-Oxoglutarate + CoA + NAD+ <=> Succinyl-CoA + CO2 + NADH + H+ (R08549, EC 1.2.1.105). Catalysed by dihydrolipoyl dehydrogenase: lpdA; 2-oxoglutarate dehydrogenase E2 component (dihydrolipoamide succinyltransferase): odhB (JY651_00320).
- 4-Aminobutanoate <=> Succinate semialdehyde. 4-Aminobutanoate + 2-Oxoglutarate <=> Succinate semialdehyde + L-Glutamate (R01648, EC 2.6.1.19). Catalysed by 4-aminobutyrate aminotransferase: JY651_25680.
- L-Glutamate <=> L-Glutamyl-tRNA(Glu). tRNA(Glu) + L-Glutamate + ATP <=> L-Glutamyl-tRNA(Glu) + Diphosphate + AMP (R05578, EC 6.1.1.17). Catalysed by glutamyl-tRNA synthetase: JY651_24065, gluQRS (JY651_32370).
- (S)-4-Amino-5-oxopentanoate <=> 5-Aminolevulinate. 5-Aminolevulinate <=> (S)-4-Amino-5-oxopentanoate (R02272, EC 5.4.3.8). Catalysed by glutamate-1-semialdehyde 2,1-aminomutase: hemL (JY651_37960).
- 5-Aminolevulinate <=> Porphobilinogen. 2 5-Aminolevulinate <=> Porphobilinogen + 2 H2O (R00036, EC 4.2.1.24). Catalysed by porphobilinogen synthase: hemB (JY651_12220).
- Porphobilinogen <=> Hydroxymethylbilane. 4 Porphobilinogen + H2O <=> Hydroxymethylbilane + 4 Ammonia (R00084, EC 2.5.1.61). Catalysed by hydroxymethylbilane synthase: hemC (JY651_24170).
- Uroporphyrinogen III <=> Precorrin 2. 2 S-Adenosyl-L-methionine + Uroporphyrinogen III <=> 2 S-Adenosyl-L-homocysteine + Precorrin 2 (R03194, EC 2.1.1.107). Catalysed by uroporphyrin-III C-methyltransferase: cobA (JY651_26075).
- Isocitrate <=> Glyoxylate. Isocitrate <=> Succinate + Glyoxylate (R00479, EC 4.1.3.1). Catalysed by isocitrate/methylisocitrate lyase: aceA (JY651_49105).
- 3-Phospho-D-glycerate <=> 3-Phosphonooxypyruvate. 3-Phospho-D-glycerate + NAD+ <=> 3-Phosphonooxypyruvate + NADH + H+ (R01513, EC 1.1.1.95). Catalysed by D-3-phosphoglycerate dehydrogenase / 2-oxoglutarate reductase: serA (JY651_49675).
- D-Fructose 6-phosphate <=> D-Fructose 1,6-bisphosphate. Diphosphate + D-Fructose 6-phosphate <=> Orthophosphate + D-Fructose 1,6-bisphosphate (R00764, EC 2.7.1.90). Catalysed by ATP-dependent phosphofructokinase / diphosphate-dependent phosphofructokinase: JY651_12845, JY651_49480.
- L-Serine <=> O-Acetyl-L-serine. L-Serine + Acetyl-CoA <=> O-Acetyl-L-serine + CoA (R00586, EC 2.3.1.30). Catalysed by serine O-acetyltransferase: JY651_19575.
- Hydrogen sulfide + O-Acetyl-L-serine <=> Acetate + L-Cysteine. O-Acetyl-L-serine + Hydrogen sulfide <=> L-Cysteine + Acetate (R00897, EC 2.5.1.47). Catalysed by cysteine synthase: JY651_34090.
- 2-Phospho-D-glycerate <=> 3-Phospho-D-glycerate (R01518, EC 5.4.2.12). Catalysed by 2,3-bisphosphoglycerate-independent phosphoglycerate mutase: JY651_32615.
- alpha-D-Glucose 6-phosphate <=> beta-D-Fructose 6-phosphate (R02740, EC 5.3.1.9). Catalysed by glucose-6-phosphate isomerase: JY651_45225.
- Homogentisate <=> 4-Maleylacetoacetate. Homogentisate + Oxygen <=> 4-Maleylacetoacetate (R02519, EC 1.13.11.5). Catalysed by homogentisate 1,2-dioxygenase: JY651_23145.
- Formaldehyde <=> Formate. Formaldehyde + NAD+ + H2O <=> Formate + NADH + H+ (R00604, EC 1.2.1.46). Catalysed by glutathione-independent formaldehyde dehydrogenase: fdhA (JY651_17730).
- S-(Hydroxymethyl)glutathione <=> S-Formylglutathione. S-(Hydroxymethyl)glutathione + NAD+ <=> S-Formylglutathione + NADH + H+ (R06983, EC 1.1.1.284). Catalysed by S-(hydroxymethyl)glutathione dehydrogenase / alcohol dehydrogenase: JY651_06165.
- S-Formylglutathione <=> Formate. S-Formylglutathione + H2O <=> Formate + Glutathione (R00527, EC 3.1.2.12). Catalysed by S-formylglutathione hydrolase: fghA (JY651_11415).
- D-Gluconic acid <=> 6-Phospho-D-gluconate. ATP + D-Gluconic acid <=> ADP + 6-Phospho-D-gluconate (R01737, EC 2.7.1.12). Catalysed by gluconokinase: JY651_36540.
- 5-Hydroxyisourate <=> 5-Hydroxy-2-oxo-4-ureido-2,5-dihydro-1H-imidazole-5-carboxylate. 5-Hydroxyisourate + H2O <=> 5-Hydroxy-2-oxo-4-ureido-2,5-dihydro-1H-imidazole-5-carboxylate (R06601, EC 3.5.2.17). Catalysed by 5-hydroxyisourate hydrolase: uraH (JY651_01325).
- (S)-Allantoin <=> Allantoate. (S)-Allantoin + H2O <=> Allantoate (R02425, EC 3.5.2.5). Catalysed by allantoinase: allB (JY651_01310).
- Allantoate <=> (S)-Ureidoglycolate + Urea. Allantoate + H2O <=> (S)-Ureidoglycolate + Urea (R02422, EC 3.5.3.4). Catalysed by allantoicase: alc (JY651_01315).
- Urea <=> HCO3- + Ammonia. Urea + 2 H2O <=> HCO3- + 2 Ammonia (R13420, EC 3.5.1.5). Catalysed by urease subunit alpha: ureC (JY651_09730), ureC (JY651_35165); urease subunit gamma/beta: ureA (JY651_09725), ureA (JY651_35160).
- O-Succinyl-L-homoserine + Hydrogen sulfide <=> L-Homocysteine + Succinate (R01288, EC 2.5.1.48). Catalysed by cystathionine gamma-synthase: JY651_34215.
- O-Phospho-L-serine <=> L-Serine. O-Phospho-L-serine + H2O <=> L-Serine + Orthophosphate (R00582, EC 3.1.3.3). Catalysed by phosphoserine phosphatase: serB (JY651_33490).
- Ethanol <=> Acetaldehyde. Ethanol + NAD+ <=> Acetaldehyde + NADH + H+ (R00754, EC 1.1.1.1). Catalysed by S-(hydroxymethyl)glutathione dehydrogenase / alcohol dehydrogenase: JY651_06165; alcohol dehydrogenase, propanol-preferring: JY651_37490.
- beta-D-Glucose <=> beta-D-Glucose 6-phosphate. ATP + beta-D-Glucose <=> ADP + beta-D-Glucose 6-phosphate (R01600, EC 2.7.1.2). Catalysed by glucokinase: JY651_48630.
- alpha-D-Glucose <=> alpha-D-Glucose 6-phosphate. ATP + alpha-D-Glucose <=> ADP + alpha-D-Glucose 6-phosphate (R01786, EC 2.7.1.2). Catalysed by glucokinase: JY651_48630.
- Pyridoxamine <=> Pyridoxal. Pyridoxamine + H2O + Oxygen <=> Pyridoxal + Ammonia + Hydrogen peroxide (R01710, EC 1.4.3.5). Catalysed by pyridoxamine 5'-phosphate oxidase: pdxH (JY651_32300).
- Pyridoxine <=> Pyridoxal. Pyridoxine + Oxygen <=> Pyridoxal + Hydrogen peroxide (R01711, EC 1.4.3.5). Catalysed by pyridoxamine 5'-phosphate oxidase: pdxH.
- O-Phospho-L-homoserine <=> L-Threonine. O-Phospho-L-homoserine + H2O <=> L-Threonine + Orthophosphate (R01466, EC 4.2.3.1). Catalysed by threonine synthase: JY651_05350.
- L-Threonine <=> Glycine. L-Threonine <=> Glycine + Acetaldehyde (R00751, EC 4.1.2.48). Catalysed by threonine aldolase: ltaE (JY651_31290).
- L-Homoserine <=> L-Aspartate 4-semialdehyde. L-Homoserine + NAD+ <=> L-Aspartate 4-semialdehyde + NADH + H+ (R01773, EC 1.1.1.3). Catalysed by bifunctional aspartokinase / homoserine dehydrogenase 1: thrA.
- L-Homoserine <=> L-Aspartate 4-semialdehyde. L-Homoserine + NADP+ <=> L-Aspartate 4-semialdehyde + NADPH + H+ (R01775, EC 1.1.1.3). Catalysed by bifunctional aspartokinase / homoserine dehydrogenase 1: thrA.
- L-Homoserine <=> O-Succinyl-L-homoserine. Succinyl-CoA + L-Homoserine <=> CoA + O-Succinyl-L-homoserine (R01777, EC 2.3.1.46). Catalysed by homoserine O-acetyltransferase/O-succinyltransferase: JY651_01215.
- LL-2,6-Diaminoheptanedioate <=> meso-2,6-Diaminoheptanedioate (R02735, EC 5.1.1.7). Catalysed by diaminopimelate epimerase: dapF (JY651_06400).
- D-Allose 6-phosphate <=> D-Allulose 6-phosphate (R09030, EC 5.3.1.6). Catalysed by ribose 5-phosphate isomerase B: rpiB.
- O-Phospho-L-serine <=> 3-Phosphonooxypyruvate. O-Phospho-L-serine + 2-Oxoglutarate <=> 3-Phosphonooxypyruvate + L-Glutamate (R04173, EC 2.6.1.52). Catalysed by phosphoserine aminotransferase: serC (JY651_06980).
- Protoanemonin <=> cis-Acetylacrylate. Protoanemonin + H2O <=> cis-Acetylacrylate (R05510, EC 3.1.1.45). Catalysed by carboxymethylenebutenolidase: JY651_22425, JY651_36955.
- cis-4-Carboxymethylenebut-2-en-4-olide <=> 2-Maleylacetate. cis-4-Carboxymethylenebut-2-en-4-olide + H2O <=> 2-Maleylacetate (R03893, EC 3.1.1.45). Catalysed by carboxymethylenebutenolidase: JY651_22425, JY651_36955.
- 1,2-Dichloroethane <=> 2-Chloroethanol. 1,2-Dichloroethane + H2O <=> 2-Chloroethanol + Hydrochloric acid (R05284, EC 3.8.1.5). Catalysed by haloalkane dehalogenase: JY651_31585.
- trans-1,3-Dichloropropene <=> trans-3-Chloro-2-propene-1-ol. trans-1,3-Dichloropropene + H2O <=> trans-3-Chloro-2-propene-1-ol + Hydrochloric acid (R05367, EC 3.8.1.5). Catalysed by haloalkane dehalogenase: JY651_31585.
- trans-3-Chloro-2-propene-1-ol <=> trans-3-Chloroallyl aldehyde. trans-3-Chloro-2-propene-1-ol + NAD+ <=> trans-3-Chloroallyl aldehyde + NADH + H+ (R05233, EC 1.1.1.1). Catalysed by S-(hydroxymethyl)glutathione dehydrogenase / alcohol dehydrogenase: JY651_06165; alcohol dehydrogenase, propanol-preferring: JY651_37490.
- cis-1,3-Dichloropropene <=> cis-3-Chloro-2-propene-1-ol. cis-1,3-Dichloropropene + H2O <=> cis-3-Chloro-2-propene-1-ol + Hydrochloric acid (R05368, EC 3.8.1.5). Catalysed by haloalkane dehalogenase: JY651_31585.
- cis-3-Chloro-2-propene-1-ol <=> cis-3-Chloroallyl aldehyde. cis-3-Chloro-2-propene-1-ol + NAD+ <=> cis-3-Chloroallyl aldehyde + NADH + H+ (R05234, EC 1.1.1.1). Catalysed by S-(hydroxymethyl)glutathione dehydrogenase / alcohol dehydrogenase: JY651_06165; alcohol dehydrogenase, propanol-preferring: JY651_37490.
- 1,3,4,6-Tetrachloro-1,4-cyclohexadiene <=> 2,4,5-Trichloro-2,5-cyclohexadiene-1-ol. 1,3,4,6-Tetrachloro-1,4-cyclohexadiene + H2O <=> 2,4,5-Trichloro-2,5-cyclohexadiene-1-ol + Hydrochloric acid (R05369, EC 3.8.1.5). Catalysed by haloalkane dehalogenase: JY651_31585.
- 2,4,5-Trichloro-2,5-cyclohexadiene-1-ol <=> 2,5-Dichloro-2,5-cyclohexadiene-1,4-diol. 2,4,5-Trichloro-2,5-cyclohexadiene-1-ol + H2O <=> 2,5-Dichloro-2,5-cyclohexadiene-1,4-diol + Hydrochloric acid (R05370, EC 3.8.1.5). Catalysed by haloalkane dehalogenase: JY651_31585.
- 2-Hydroxy-6-oxo-octa-2,4-dienoate <=> 2-Hydroxy-2,4-pentadienoate + Propanoate. 2-Hydroxy-6-oxo-octa-2,4-dienoate + H2O <=> 2-Hydroxy-2,4-pentadienoate + Propanoate (R05366, EC 3.7.1.-). Catalysed by 2-hydroxy-6-oxo-octa-2,4-dienoate hydrolase: JY651_50785.
- cis-2-Chloro-4-carboxymethylenebut-2-en-1,4-olide <=> 2-Chloromaleylacetate. cis-2-Chloro-4-carboxymethylenebut-2-en-1,4-olide + H2O <=> 2-Chloromaleylacetate (R05511, EC 3.1.1.45). Catalysed by carboxymethylenebutenolidase: JY651_22425, JY651_36955.
- trans-4-Carboxymethylenebut-2-en-4-olide <=> 2-Maleylacetate. trans-4-Carboxymethylenebut-2-en-4-olide + H2O <=> 2-Maleylacetate (R06838, EC 3.1.1.45). Catalysed by carboxymethylenebutenolidase: JY651_22425, JY651_36955.
- 2,5-Dichloro-carboxymethylenebut-2-en-4-olide <=> 2,5-Dichloro-4-oxohex-2-enedioate. 2,5-Dichloro-carboxymethylenebut-2-en-4-olide + H2O <=> 2,5-Dichloro-4-oxohex-2-enedioate (R06835, EC 3.1.1.45). Catalysed by carboxymethylenebutenolidase: JY651_22425, JY651_36955.
- 1-Hydroxymethylnaphthalene <=> 1-Naphthaldehyde. 1-Hydroxymethylnaphthalene + NAD+ <=> 1-Naphthaldehyde + NADH + H+ (R06917, EC 1.1.1.1). Catalysed by S-(hydroxymethyl)glutathione dehydrogenase / alcohol dehydrogenase: JY651_06165; alcohol dehydrogenase, propanol-preferring: JY651_37490.
- (2-Naphthyl)methanol <=> 2-Naphthaldehyde. (2-Naphthyl)methanol + NAD+ <=> 2-Naphthaldehyde + NADH + H+ (R06927, EC 1.1.1.1). Catalysed by S-(hydroxymethyl)glutathione dehydrogenase / alcohol dehydrogenase: JY651_06165; alcohol dehydrogenase, propanol-preferring: JY651_37490.
- beta-1,2,3,4,5,6-Hexachlorocyclohexane <=> beta-2,3,4,5,6-Pentachlorocyclohexanol. beta-1,2,3,4,5,6-Hexachlorocyclohexane + H2O <=> beta-2,3,4,5,6-Pentachlorocyclohexanol + Hydrochloric acid (R07669, EC 3.8.1.5). Catalysed by haloalkane dehalogenase: JY651_31585.
- beta-2,3,4,5,6-Pentachlorocyclohexanol <=> beta-2,3,5,6-Tetrachloro-1,4-cyclohexanediol. beta-2,3,4,5,6-Pentachlorocyclohexanol + H2O <=> beta-2,3,5,6-Tetrachloro-1,4-cyclohexanediol + Hydrochloric acid (R07670, EC 3.8.1.5). Catalysed by haloalkane dehalogenase: JY651_31585.
- Citronellyl-CoA <=> Geranoyl-CoA. Citronellyl-CoA + Acceptor <=> Geranoyl-CoA + Reduced acceptor (R08089, EC 1.3.99.-). Catalysed by citronellyl-CoA dehydrogenase: JY651_21900.
- 5-Fluoromuconolactone <=> 2-Maleylacetate. 5-Fluoromuconolactone + H2O <=> 2-Maleylacetate + Hydrofluoric acid (R08120, EC 3.1.1.45). Catalysed by carboxymethylenebutenolidase: JY651_22425, JY651_36955.
- 4-Fluoromuconolactone <=> 2-Maleylacetate. 4-Fluoromuconolactone + H2O <=> 2-Maleylacetate + Hydrofluoric acid (R08121, EC 3.1.1.45). Catalysed by carboxymethylenebutenolidase: JY651_22425, JY651_36955.
- 2,3,5-Trichlorodienelactone <=> 2,3,5-Trichloromaleylacetate. 2,3,5-Trichlorodienelactone + H2O <=> 2,3,5-Trichloromaleylacetate (R09136, EC 3.1.1.45). Catalysed by carboxymethylenebutenolidase: JY651_22425, JY651_36955.
- 3-Chloro-2-methyldienelactone <=> 3-Chloro-2-methylmaleylacetate. 3-Chloro-2-methyldienelactone + H2O <=> 3-Chloro-2-methylmaleylacetate (R09220, EC 3.1.1.45). Catalysed by carboxymethylenebutenolidase: JY651_22425, JY651_36955.
- 2-Chloro-5-methyl-cis-dienelactone <=> 2-Chloro-5-methylmaleylacetate. 2-Chloro-5-methyl-cis-dienelactone + H2O <=> 2-Chloro-5-methylmaleylacetate (R09222, EC 3.1.1.45). Catalysed by carboxymethylenebutenolidase: JY651_22425, JY651_36955.

Modules complete in this genome:
- Pentose phosphate pathway, oxidative phase, glucose-6P => ribulose-5P (M00006)
- Pentose phosphate pathway, non-oxidative phase, fructose-6P => ribose-5P (M00007)
- Assimilatory sulfate reduction, sulfate => H2S (M00176)
